Reactions with no subsystem in Coxiella burnetii RSA 493 (part 2 of 3)
Subsystem of Coxiella burnetii RSA 493 SEED model (ModelSEED/ProjectNotebooks), a genome-scale metabolic model of Coxiella burnetii RSA 493. It holds 444 reactions and 258 genes.

reaction | equation | compartment | EC | gene rule | PMID
rxn12635: aminopeptidase | H2O + Gly-Met <-> Glycine + L-Methionine | cytosol | 3.4.11.2 | (peg.1321) or (peg.324) or (peg.546) | -
rxn12844: Gly-Cys aminopeptidase | H2O + Gly-Cys <-> Glycine + L-Cysteine | cytosol | 3.4.11.2 | (peg.1321) or (peg.324) or (peg.546) | -
rxn12634: aminopeptidase | H2O + gly-glu-L <-> L-Glutamate + Glycine | cytosol | - | (peg.1321) or (peg.324) or (peg.546) | -
rxn12640: aminopeptidase | H2O + ala-L-glu-L <-> L-Glutamate + L-Alanine | cytosol | - | (peg.1321) or (peg.324) or (peg.546) | -
rxn02339: 4-Hydroxy-L-glutamate:2-oxoglutarate aminotransferase | 2-Oxoglutarate + 4-Hydroxy-L-glutamate <-> L-Glutamate + 4-Hydroxy-2-oxoglutarate | cytosol | 2.6.1.23 | peg.493 | -
rxn01210: 10-Formyltetrahydrofolate:L-glutamate ligase (ADP-forming) | ATP + L-Glutamate + 10-Formyltetrahydrofolate -> ADP + Phosphate + H+ + 10-Formyl-THF-L-glutamate | cytosol | 6.3.2.12 | peg.853 | -
rxn00493: L-Phenylalanine:2-oxoglutarate aminotransferase | 2-Oxoglutarate + L-Phenylalanine <-> L-Glutamate + Phenylpyruvate | cytosol | 2.6.1.1 | GAP FILLING | -
rxn00527: L-Tyrosine:2-oxoglutarate aminotransferase | 2-Oxoglutarate + L-Tyrosine <-> L-Glutamate + p-hydroxyphenylpyruvate | cytosol | 2.6.1.1 | GAP FILLING | -
rxn03087: N-Succinyl-L-2,6-diaminoheptanedioate:2-ocoglytarate | 2-Oxoglutarate + N-Succinyl-L-2,6-diaminopimelate <-> L-Glutamate + N-Succinyl-L-2-amino-6-oxopimelate | cytosol | 2.6.1.17 | GAP FILLING | -
rxn12636: aminopeptidase | H2O + H+ + met-L-ala-L <-> L-Alanine + L-Methionine | cytosol | - | (peg.1321) or (peg.324) or (peg.546) | -
rxn12644: aminopeptidase | H2O + ala-L-Thr-L <-> L-Alanine + L-Threonine | cytosol | 3.4.11.2 | (peg.1321) or (peg.324) or (peg.546) | -
rxn12643: aminopeptidase | H2O + Ala-Leu <-> L-Alanine + L-Leucine | cytosol | 3.4.11.2 | (peg.1321) or (peg.324) or (peg.546) | -
rxn12642: aminopeptidase | H2O + Ala-His <-> L-Alanine + L-Histidine | cytosol | 3.4.11.2 | (peg.1321) or (peg.324) or (peg.546) | -
rxn12639: aminopeptidase | H2O + Ala-Gln <-> L-Alanine + L-Glutamine | cytosol | 3.4.11.2 | (peg.1321) or (peg.324) or (peg.546) | -
rxn12641: aminopeptidase | H2O + L-alanylglycine <-> Glycine + L-Alanine | cytosol | 3.4.13.18 | (peg.1321) or (peg.324) or (peg.546) | -
rxn00650: membrane alanyl aminopeptidase | H2O + Cys-Gly <-> Glycine + L-Cysteine | cytosol | 3.4.11.2 | (peg.1321) or (peg.324) or (peg.546) | -
rxn12646: aminopeptidase | H2O + Gly-Gln <-> Glycine + L-Glutamine | cytosol | 3.4.13.18 | (peg.1321) or (peg.324) or (peg.546) | -
rxn12645: aminopeptidase | H2O + gly-asn-L <-> Glycine + L-Asparagine | cytosol | 3.4.11.2 | (peg.1321) or (peg.324) or (peg.546) | -
rxn00269: Aminoacetic acid:oxygen oxidoreductase (deaminating) | H2O + O2 + Glycine -> NH3 + H2O2 + Glyoxalate | cytosol | 1.4.3.3 | peg.317 | -
rxn00272: L-Alanine:glyoxylate aminotransferase | L-Alanine + Glyoxalate <-> Pyruvate + Glycine | cytosol | 2.6.1.44 | GAP FILLING | -
rxn03909: 1-Deoxy-D-xylulose-5-phosphate pyruvate-lyase (carboxylating) | Pyruvate + H+ + Glyceraldehyde3-phosphate -> CO2 + 1-deoxy-D-xylulose5-phosphate | cytosol | 2.2.1.7 | GAP FILLING | -
rxn09310: thiazole phosphate synthesis | ATP + L-Tyrosine + L-Cysteine + 1-deoxy-D-xylulose5-phosphate -> H2O + CO2 + PPi + AMP + L-Alanine + 4-Methyl-5--2-phosphoethyl-thiazole + 4-Hydroxy-benzylalcohol | cytosol | - | peg.1290 and peg.318 and peg.319 and peg.838 | -
rxn12633: aminopeptidase | H2O + ala-L-asp-L <-> L-Alanine + L-Aspartate | cytosol | 3.4.11.2 | (peg.1321) or (peg.324) or (peg.546) | -
rxn02286: UDP-N-acetylmuramate:L-alanine ligase (ADP-forming) | ATP + L-Alanine + UDP-MurNAc -> ADP + Phosphate + H+ + UDP-N-acetylmuramoyl-L-alanine | cytosol | 6.3.2.8 | peg.130 | -
rxn02008: UDP-N-acetylmuramoyl-L-alanine:D-glutamate ligase(ADP-forming) | ATP + D-Glutamate + UDP-N-acetylmuramoyl-L-alanine -> ADP + Phosphate + H+ + UDP-N-acetylmuramoyl-L-alanyl-D-glutamate | cytosol | 6.3.2.9 | peg.125 | -
rxn01018: Carbamoyl-phosphate:L-aspartate carbamoyltransferase | L-Aspartate + Carbamoylphosphate -> Phosphate + 2 H+ + N-Carbamoyl-L-aspartate | cytosol | 2.1.3.2 | peg.2009 | -
rxn01465: (S)-Dihydroorotate amidohydrolase | H2O + S-Dihydroorotate <-> H+ + N-Carbamoyl-L-aspartate | cytosol | 3.5.2.3 | peg.1628 | -
rxn00262: L-Aspartic acid:oxygen oxidoreductase (deaminating) | H2O + O2 + L-Aspartate -> NH3 + H2O2 + Oxaloacetate | cytosol | 1.4.3.2 | peg.97 | -
rxn00337: ATP:L-aspartate 4-phosphotransferase | ATP + L-Aspartate + H+ <-> ADP + 4-Phospho-L-aspartate | cytosol | 2.7.2.4 | GAP FILLING | -
rxn00330: L-Malate glyoxylate-lyase (CoA-acetylating) | H2O + Acetyl-CoA + Glyoxalate -> CoA + H+ + L-Malate | cytosol | 2.3.3.9 | GAP FILLING | -
rxn00336: Isocitrate glyoxylate-lyase | Isocitrate <-> Succinate + Glyoxalate | cytosol | 4.1.3.1 | GAP FILLING | -
rxn08527: fumarate reductase | Fumarate + Menaquinol 8 <-> Succinate + Menaquinone 8 | cytosol | 1.3.99.1 | peg.1329 and peg.1330 and peg.1331 and peg.1332 | -
rxn08528: fumarate reductase | Fumarate + 2-Demethylmenaquinol 8 <-> Succinate + 2-Demethylmenaquinone 8 | cytosol | 1.3.99.1 | peg.1329 and peg.1330 and peg.1331 and peg.1332 | -
rxn00508: Succinate-semialdehyde:NAD+ oxidoreductase | H2O + NAD + 4-Oxobutanoate <-> NADH + Succinate + 2 H+ | cytosol | 1.2.1.16 | peg.1143 | -
rxn00509: Succinate-semialdehyde:NADP+ oxidoreductase | H2O + NADP + 4-Oxobutanoate <-> NADPH + Succinate + 2 H+ | cytosol | 1.2.1.16 | peg.1143 | -
rxn09272: succinate dehydrogenase (irreversible) | Succinate + Ubiquinone-8 <-> Fumarate + Ubiquinol-8 | cytosol | 1.3.99.1 | peg.1329 and peg.1330 and peg.1331 and peg.1332 | -
rxn08558: glycerol-3-phosphate dehydrogenase (demethylmenaquinone-8) | Glycerol-3-phosphate + 2-Demethylmenaquinone 8 -> Glycerone-phosphate + 2-Demethylmenaquinol 8 | cytosol | 1.1.99.5 | peg.888 | -
rxn01870: D-Fructose 1-phosphate D-glyceraldehyde-3-phosphate-lyase | D-fructose-1-phosphate <-> Glycerone-phosphate + D-Glyceraldehyde | cytosol | 4.1.2.13 | peg.1702 | -
rxn10094: S-adenosylmethione:2-demethylmenaquinone methyltransferase | S-Adenosyl-L-methionine + 2-Demethylmenaquinone 8 -> S-Adenosyl-homocysteine + H+ + Menaquinone 8 | cytosol | - | peg.1935 | -
rxn11944: Methyltransferase | S-Adenosyl-homocysteine + H+ + 5-Methyltetrahydropteroyltri-L-glutamate <-> S-Adenosyl-L-methionine + Tetrahydropteroyltri-L-glutamate | cytosol | 2.1.1.- | peg.1963 | -
rxn08180: Biotin synthase | S-Adenosyl-L-methionine + S + Dethiobiotin -> L-Methionine + H+ + BIOT + 5'-Deoxyadenosine | cytosol | 2.8.1.6 | peg.958 | -
rxn00693: 5-Methyltetrahydrofolate:L-homocysteine S-methyltransferase | Homocysteine + 5-Methyltetrahydrofolate <-> L-Methionine + Tetrahydrofolate | cytosol | 2.1.1.13 | GAP FILLING | -
rxn11946: 3-demethylubiquinone-9 3-o-methyltransferase | S-Adenosyl-L-methionine + 2-Octaprenyl-3-methyl-5-hydroxy-6-methoxy-1,4-benzoquinone <-> S-Adenosyl-homocysteine + Ubiquinone-8 | cytosol | 2.1.1.64 | peg.335 | -
rxn08557: glycerol-3-phosphate dehydrogenase (menaquinone-8) | Glycerol-3-phosphate + Menaquinone 8 -> Glycerone-phosphate + Menaquinol 8 | cytosol | 1.1.99.5 | peg.888 | -
rxn10806: cytochrome oxidase bd (menaquinol-8: 2 protons) | 0.5 O2 [cytosol] + 2 H+ [cytosol] + Menaquinol 8 [cytosol] -> H2O [cytosol] + 2 H+ [extracellular] + Menaquinone 8 [cytosol] | several | - | (peg.1332) or (peg.2061 and peg.207) or (peg.917 and peg.918) or (peg.984 and peg.985 and peg.986) | -
rxn08336: dihydroorotic acid (menaquinone-8) | S-Dihydroorotate + Menaquinone 8 -> Orotate + Menaquinol 8 | cytosol | 1.3.3.1 | peg.923 | -
rxn01362: Orotidine-5'-phosphate:pyrophosphate phosphoribosyltransferase | PRPP + Orotate -> PPi + Orotidylic acid | cytosol | 2.4.2.10 | peg.283 | -
rxn00710: Orotidine-5'-phosphate carboxy-lyase | H+ + Orotidylic acid -> CO2 + UMP | cytosol | 4.1.1.23 | peg.507 | -
rxn00414: Carbon-dioxide:L-glutamine amido-ligase (ADP-forming, | H2O + 2 ATP + L-Glutamine + H2CO3 -> 2 ADP + Phosphate + L-Glutamate + H+ + Carbamoylphosphate | cytosol | 6.3.5.5 | peg.1218 and peg.1219 | -
rxn05299: HISt2 | H+ [extracellular] + L-Histidine [extracellular] <-> H+ [cytosol] + L-Histidine [cytosol] | several | - | GAP FILLING | -
rxn03250: (S)-Hydroxyhexanoyl-CoA hydro-lyase | (S)-Hydroxyhexanoyl-CoA <-> H2O + (2E)-Hexenoyl-CoA | cytosol | 4.2.1.17 | peg.550 | -
rxn10010: acyl-CoA dehydrogenase (hexanoyl-CoA) | NADH + H+ + (2E)-Hexenoyl-CoA -> NAD + Hexanoyl-CoA | cytosol | 1.3.99.3 | (peg.2084) or (peg.547) | -
rxn05371: 8-methyl-decanoyl-ACP:malonyl-[acyl-carrier-protein] C-acyltransferase (decarboxylating) | H+ + Malonyl-acyl-carrierprotein- + 8-methyl-decanoyl-ACP -> CO2 + ACP + 10-methyl-3-oxo-dodecanoyl-ACP | cytosol | 2.3.1.0 | peg.471 and peg.475 | -
rxn05372: 10-methyl-3-oxo-dodecanoyl-ACP:NADP+ oxidoreductase | NADPH + H+ + 10-methyl-3-oxo-dodecanoyl-ACP <-> NADP + 10-methyl-3-hydroxy-dodecanoyl-ACP | cytosol | 1.1.1.0 | peg.473 | -
rxn05373: 10-methyl-3-hydroxy-dodecanoyl-ACP hydro-lyase | 10-methyl-3-hydroxy-dodecanoyl-ACP <-> H2O + 10-methyl-trans-dodec-2-enoyl-ACP | cytosol | 4.2.1.0 | peg.588 | -
rxn00083: NADPH:NAD+ oxidoreductase (B-specific) | NAD + NADPH <-> NADH + NADP | cytosol | 1.6.1.1 | peg.1874 and peg.1875 and peg.1876 | -
rxn05252: FACOAL170(ISO) | ATP + CoA + H+ + fa11 -> PPi + AMP + fa11coa | cytosol | 6.2.1.3 | (peg.1647) or (peg.310) | -
rxn08707: Heme O synthase | H2O + Heme + Farnesyldiphosphate <-> PPi + hemeO | cytosol | 2.5.1.- | peg.947 | -
rxn05400: 11-methyl-dodecanoyl-ACP:malonyl-[acyl-carrier-protein] C-acyltransferase (decarboxylating) | H+ + Malonyl-acyl-carrierprotein- + 11-methyl-dodecanoyl-ACP -> CO2 + ACP + 13-methyl-3-oxo-tetra-decanoyl-ACP | cytosol | 2.3.1.0 | peg.471 and peg.475 | -
rxn05401: 13-methyl-3-oxo-tetra-decanoyl-ACP:NADP+ oxidoreductase | NADPH + H+ + 13-methyl-3-oxo-tetra-decanoyl-ACP <-> NADP + 13-methyl-3-hydroxy-tetra-decanoyl-ACP | cytosol | 1.1.1.0 | peg.473 | -
rxn05402: 13-methyl-3-hydroxy-tetra-decanoyl-ACP hydro-lyase | 13-methyl-3-hydroxy-tetra-decanoyl-ACP <-> H2O + 13-methyl-trans-tetra-dec-2-enoyl-ACP | cytosol | 4.2.1.0 | peg.588 | -
rxn10343: Mercury (Hg+2) ABC transporter | H2O [cytosol] + ATP [cytosol] + Hg2+ [cytosol] -> ADP [cytosol] + Phosphate [cytosol] + H+ [cytosol] + Hg2+ [extracellular] | several | - | peg.1434 | -
rxn05154: L-Arginine-ABC transport | H2O [cytosol] + ATP [cytosol] + L-Arginine [extracellular] -> ADP [cytosol] + Phosphate [cytosol] + L-Arginine [cytosol] + H+ [cytosol] | several | 3.6.3.21, 3.A.1.3.- | peg.462 | -
rxn10310: isoheptadecanoyl-lipoteichoic acid synthesis (n=24), linked, N-acetylglucosamine substituted | 24 UDP-N-acetylglucosamine + Isoheptadecanoyllipoteichoic acid (n=24), linked, unsubstituted <-> 24 UDP + Isoheptadecanoyllipoteichoic acid (n=24), linked, N-acetyl-D-glucosamine | cytosol | 2.7.8.- | peg.509 | -
rxn00303: ATP:GTP 3'-pyrophosphotransferase | ATP + GTP <-> AMP + Guanosine 5'-triphosphate,3'-diphosphate | cytosol | 2.7.6.5 | (peg.1308) or (peg.290) | -
rxn05425: 10-methyl-undecanoyl-ACP:malonyl-[acyl-carrier-protein] C-acyltransferase (decarboxylating) | H+ + Malonyl-acyl-carrierprotein- + 10-methyl-undecanoyl-ACP -> CO2 + ACP + 12-methyl-3-oxo-tridecanoyl-ACP | cytosol | 2.3.1.0 | peg.471 and peg.475 | -
rxn05426: 12-methyl-3-oxo-tridecanoyl-ACP:NADP+ oxidoreductase | NADPH + H+ + 12-methyl-3-oxo-tridecanoyl-ACP <-> NADP + 12-methyl-3-hydroxy-tridecanoyl-ACP | cytosol | 1.1.1.0 | peg.473 | -
rxn05427: 12-methyl-3-hydroxy-tridecanoyl-ACP hydro-lyase | 12-methyl-3-hydroxy-tridecanoyl-ACP <-> H2O + 12-methyl-trans-tridec-2-enoyl-ACP | cytosol | 4.2.1.0 | peg.588 | -
rxn10125: NAD(P) transhydrogenase | NADH [cytosol] + NADP [cytosol] + 2 H+ [extracellular] <-> NAD [cytosol] + NADPH [cytosol] + 2 H+ [cytosol] | several | 1.6.1.1 | peg.1874 and peg.1875 and peg.1876 | -
rxn05614: L-methionine R-oxide transport via ABC system | H2O [cytosol] + ATP [cytosol] + L-methionine R-oxide [extracellular] -> ADP [cytosol] + Phosphate [cytosol] + H+ [cytosol] + L-methionine R-oxide [cytosol] | several | - | peg.101 and peg.102 and peg.103 | -
rxn06526: NADPH:protein-disulfide oxidoreductase | NADP + Protein dithiol <-> NADPH + H+ + Protein disulfide | cytosol | 1.8.1.8 | peg.1648 | -
rxn08669: Glycerophosphodiester phosphodiesterase (Glycerophosphoglycerol) | H2O + Glycerophosphoglycerol <-> Glycerol-3-phosphate + Glycerol | cytosol | 3.1.4.46 | peg.616 | -
rxn08548: glycerol-3-phosphate acyltransferase (C14:1) | Glycerol-3-phosphate + Tetradecenoyl-ACP -> ACP + 1-tetradec-7-enoyl-sn-glycerol 3-phosphate | cytosol | 2.3.1.15 | peg.1178 and peg.470 | -
rxn09146: Phospholipase A2 (phosphatidate, n-C14:1) (periplasm) | H2O + 1,2-ditetradec-7-enoyl-sn-glycerol 3-phosphate <-> H+ + tetradecenoate + 1-tetradec-7-enoyl-sn-glycerol 3-phosphate | cytosol | 3.1.1.4 | peg.467 | -
rxn09139: Phospholipase A1 (phosphatidylglycerol, n-C14:1) (periplasm) | H2O + Phosphatidylglycerol ditetradec-7-enoyl <-> H+ + tetradecenoate + 2-Acyl-sn-glycero-3-phosphoglycerol tetradec-7-enoyl | cytosol | 3.1.1.32 | peg.467 | -
rxn09125: Phospholipase A1 (phosphatidate, n-C14:1) (periplasm) | H2O + 1,2-ditetradec-7-enoyl-sn-glycerol 3-phosphate <-> H+ + tetradecenoate + 2-tetradec-7-enoyl-sn-glycerol 3-phosphate | cytosol | 3.1.1.32 | peg.467 | -
rxn09132: Phospholipase A1 (phosphatidylethanolamine, n-C14:1) (periplasm) | H2O + phosphatidylethanolamine ditetradec-7-enoyl <-> H+ + tetradecenoate + 2-Acyl-sn-glycero-3-phosphoethanolamine tetradec-7-enoyl | cytosol | 3.1.1.32 | peg.467 | -
rxn09153: Phospholipase A2 (phosphatidylethanolamine, n-C14:1) (periplasm) | H2O + phosphatidylethanolamine ditetradec-7-enoyl <-> H+ + tetradecenoate + 1-Acyl-sn-glycero-3-phosphoethanolamine tetradec-7-enoyl | cytosol | 3.1.1.4 | peg.467 | -
rxn09160: Phospholipase A2 (phosphatidylglycerol, n-C14:1) (periplasm) | H2O + Phosphatidylglycerol ditetradec-7-enoyl <-> H+ + tetradecenoate + 1-Acyl-sn-glycero-3-phosphoglycerol tetradec-7-enoyl | cytosol | 3.1.1.4 | peg.467 | -
rxn08085: 1-tetradec-7-enoyl-sn-glycerol 3-phosphate O-acyltransferase (n-C14:1) | Tetradecenoyl-ACP + 1-tetradec-7-enoyl-sn-glycerol 3-phosphate -> ACP + 1,2-ditetradec-7-enoyl-sn-glycerol 3-phosphate | cytosol | 2.3.1.51 | peg.28 | -
rxn08308: CDP-diacylglycerol synthetase (n-C14:1) | CTP + 1,2-ditetradec-7-enoyl-sn-glycerol 3-phosphate <-> PPi + CDP-1,2-ditetradec-7-enoylglycerol | cytosol | 2.7.7.41 | peg.1314 | -
rxn09207: Phosphatidylserine syntase (n-C14:1) | L-Serine + CDP-1,2-ditetradec-7-enoylglycerol -> CMP + H+ + phosphatidylserine ditetradec-7-enoyl | cytosol | 2.7.8.8 | peg.93 | -
rxn09110: Phosphatidylglycerol synthase (n-C14:1) | Glycerol-3-phosphate + CDP-1,2-ditetradec-7-enoylglycerol <-> CMP + Phosphatidylglycerophosphate ditetradec-7-enoyl | cytosol | 2.7.8.5 | peg.982 | -
rxn08546: glycerol-3-phosphate acyltransferase (C12:0) | Glycerol-3-phosphate + Dodecanoyl-ACP -> ACP + 1-dodecanoyl-sn-glycerol 3-phosphate | cytosol | 2.3.1.15 | peg.1178 and peg.470 | -
rxn08083: 1-tetradecanoyl-sn-glycerol 3-phosphate O-acyltransferase (n-C12:0) | Dodecanoyl-ACP + 1-dodecanoyl-sn-glycerol 3-phosphate -> ACP + 1,2-didodecanoyl-sn-glycerol 3-phosphate | cytosol | 2.3.1.51 | peg.28 | -
rxn08306: CDP-diacylglycerol synthetase (n-C12:0) | CTP + 1,2-didodecanoyl-sn-glycerol 3-phosphate <-> PPi + CDP-1,2-didodecanoylglycerol | cytosol | 2.7.7.41 | peg.1314 | -
rxn09108: Phosphatidylglycerol synthase (n-C12:0) | Glycerol-3-phosphate + CDP-1,2-didodecanoylglycerol <-> CMP + Phosphatidylglycerophosphate didodecanoyl | cytosol | 2.7.8.5 | peg.982 | -
rxn09205: Phosphatidylserine syntase (n-C12:0) | L-Serine + CDP-1,2-didodecanoylglycerol -> CMP + H+ + phosphatidylserine didodecanoyl | cytosol | 2.7.8.8 | peg.93 | -
rxn09123: Phospholipase A1 (phosphatidate, n-C12:0) (periplasm) | H2O + 1,2-didodecanoyl-sn-glycerol 3-phosphate <-> H+ + ddca + 2-dodecanoyl-sn-glycerol 3-phosphate | cytosol | 3.1.1.32 | peg.467 | -
rxn09130: Phospholipase A1 (phosphatidylethanolamine, n-C12:0) (periplasm) | H2O + phosphatidylethanolamine didodecanoyl <-> H+ + ddca + 2-Acyl-sn-glycero-3-phosphoethanolamine dodecanoyl | cytosol | 3.1.1.32 | peg.467 | -
rxn09151: Phospholipase A2 (phosphatidylethanolamine, n-C12:0) (periplasm) | H2O + phosphatidylethanolamine didodecanoyl <-> H+ + ddca + 1-Acyl-sn-glycero-3-phosphoethanolamine dodecanoyl | cytosol | 3.1.1.4 | peg.467 | -
rxn09158: Phospholipase A2 (phosphatidylglycerol, n-C12:0) (periplasm) | H2O + Phosphatidylglycerol didodecanoyl <-> H+ + ddca + 1-Acyl-sn-glycero-3-phosphoglycerol dodecanoyl | cytosol | 3.1.1.4 | peg.467 | -
rxn09137: Phospholipase A1 (phosphatidylglycerol, n-C12:0) (periplasm) | H2O + Phosphatidylglycerol didodecanoyl <-> H+ + ddca + 2-Acyl-sn-glycero-3-phosphoglycerol dodecanoyl | cytosol | 3.1.1.32 | peg.467 | -
rxn09144: Phospholipase A2 (phosphatidate, n-C12:0) (periplasm) | H2O + 1,2-didodecanoyl-sn-glycerol 3-phosphate <-> H+ + ddca + 1-dodecanoyl-sn-glycerol 3-phosphate | cytosol | 3.1.1.4 | peg.467 | -
rxn09112: Phosphatidylglycerol synthase (n-C16:1) | Glycerol-3-phosphate + CDP-1,2-dihexadec-9-enoylglycerol <-> CMP + Phosphatidylglycerophosphate dihexadec-9-enoyl | cytosol | 2.7.8.5 | peg.982 | -
rxn08551: glycerol-3-phosphate acyltransferase (C18:0) | Glycerol-3-phosphate + Octadecanoyl-ACP -> ACP + 1-octadecanoyl-sn-glycerol 3-phosphate | cytosol | 2.3.1.15 | peg.1178 and peg.470 | -
rxn08547: glycerol-3-phosphate acyltransferase (C14:0) | Glycerol-3-phosphate + Myristoyl-ACP -> ACP + 1-tetradecanoyl-sn-glycerol 3-phosphate | cytosol | 2.3.1.15 | peg.1178 and peg.470 | -
rxn08556: glycerol-3-phosphate dehydrogenase (ubiquinone-8) | Glycerol-3-phosphate + Ubiquinone-8 -> Glycerone-phosphate + Ubiquinol-8 | cytosol | 1.1.99.5 | peg.888 | -
rxn08550: glycerol-3-phosphate acyltransferase (C16:1) | Glycerol-3-phosphate + Hexadecenoyl-ACP -> ACP + 1-hexadec-9-enoyl-sn-glycerol 3-phosphate | cytosol | 2.3.1.15 | peg.1178 and peg.470 | -
rxn08087: 1-hexadec-7-enoyl-sn-glycerol 3-phosphate O-acyltransferase (n-C16:1) | Hexadecenoyl-ACP + 1-hexadec-9-enoyl-sn-glycerol 3-phosphate -> ACP + 1,2-dihexadec-9-enoyl-sn-glycerol 3-phosphate | cytosol | 2.3.1.51 | peg.28 | -
rxn09127: Phospholipase A1 (phosphatidate, n-C16:1) (periplasm) | H2O + 1,2-dihexadec-9-enoyl-sn-glycerol 3-phosphate <-> H+ + hexadecenoate + 2-hexadec-9-enoyl-sn-glycerol 3-phosphate | cytosol | 3.1.1.32 | peg.467 | -
rxn09134: Phospholipase A1 (phosphatidylethanolamine, n-C16:1) (periplasm) | H2O + phosphatidylethanolamine dihexadec-9enoyl <-> H+ + hexadecenoate + 2-Acyl-sn-glycero-3-phosphoethanolamine hexadec-9-enoyl | cytosol | 3.1.1.32 | peg.467 | -
rxn09141: Phospholipase A1 (phosphatidylglycerol, n-C16:1) (periplasm) | H2O + Phosphatidylglycerol dihexadec-9-enoyl <-> H+ + hexadecenoate + 2-Acyl-sn-glycero-3-phosphoglycerol hexadec-9-enoyl | cytosol | 3.1.1.32 | peg.467 | -
rxn09450: fatty-acid--CoA ligase (hexadecenoate), peroxisomal | ATP + CoA + H+ + hexadecenoate -> PPi + AMP + Hexadecenoyl-CoA | cytosol | 6.2.1.3 | (peg.1647) or (peg.310) | -
rxn09148: Phospholipase A2 (phosphatidate, n-C16:1) (periplasm) | H2O + 1,2-dihexadec-9-enoyl-sn-glycerol 3-phosphate <-> H+ + hexadecenoate + 1-hexadec-9-enoyl-sn-glycerol 3-phosphate | cytosol | 3.1.1.4 | peg.467 | -
rxn09155: Phospholipase A2 (phosphatidylethanolamine, n-C16:1) (periplasm) | H2O + phosphatidylethanolamine dihexadec-9enoyl <-> H+ + hexadecenoate + 1-Acyl-sn-glycero-3-phosphoethanolamine hexadec-9-enoyl | cytosol | 3.1.1.4 | peg.467 | -
rxn09162: Phospholipase A2 (phosphatidylglycerol, n-C16:1) (periplasm) | H2O + Phosphatidylglycerol dihexadec-9-enoyl <-> H+ + hexadecenoate + 1-Acyl-sn-glycero-3-phosphoglycerol hexadec-9-enoyl | cytosol | 3.1.1.4 | peg.467 | -
rxn08310: CDP-diacylglycerol synthetase (n-C16:1) | CTP + 1,2-dihexadec-9-enoyl-sn-glycerol 3-phosphate <-> PPi + CDP-1,2-dihexadec-9-enoylglycerol | cytosol | 2.7.7.41 | peg.1314 | -
rxn09209: Phosphatidylserine syntase (n-C16:1) | L-Serine + CDP-1,2-dihexadec-9-enoylglycerol -> CMP + H+ + phosphatidylserine dihexadec-9-enoyl | cytosol | 2.7.8.8 | peg.93 | -
rxn08552: glycerol-3-phosphate acyltransferase (C18:1) | Glycerol-3-phosphate + Octadecenoyl-ACP -> ACP + 1-octadec-11-enoyl-sn-glycerol 3-phosphate | cytosol | 2.3.1.15 | peg.1178 and peg.470 | -
rxn08549: glycerol-3-phosphate acyltransferase (C16:0) | Glycerol-3-phosphate + Palmitoyl-ACP -> ACP + 1-hexadecanoyl-sn-glycerol 3-phosphate | cytosol | 2.3.1.15 | peg.1178 and peg.470 | -
rxn05578: glycerol-3-phosphate transport in via proton symport | H+ [extracellular] + Glycerol-3-phosphate [extracellular] <-> H+ [cytosol] + Glycerol-3-phosphate [cytosol] | several | - | GAP FILLING | -
rxn05229: NCAIR synthetase and NCAIR mutase | ATP + H2CO3 + AIR -> ADP + Phosphate + H+ + 5'-Phosphoribosyl-4-carboxy-5-aminoimidazole | cytosol | - | peg.1921 | -
rxn10042: ATP synthase (four protons for one ATP) | ADP [cytosol] + Phosphate [cytosol] + 4 H+ [extracellular] <-> H2O [cytosol] + ATP [cytosol] + 3 H+ [cytosol] | several | 3.6.3.14 | peg.1858 and peg.1859 and peg.1860 and peg.1861 and peg.1862 and peg.1863 and peg.1864 and peg.1865 and peg.1866 | -
rxn01343: ATP:Sedoheptulose 7-phosphate 1-phosphotransferase | ATP + Sedoheptulose7-phosphate <-> ADP + Sedoheptulose 1,7-bisphosphate | cytosol | 2.7.1.11 | (peg.1210) or (peg.327) | -
rxn05421: 8-methyl-nonanoyl-ACP:malonyl-[acyl-carrier-protein] C-acyltransferase (decarboxylating) | H+ + Malonyl-acyl-carrierprotein- + 8-methyl-nonanoyl-ACP -> CO2 + ACP + 10-methyl-3-oxo-undecanoyl-ACP | cytosol | 2.3.1.0 | peg.471 and peg.475 | -
rxn05422: 10-methyl-3-oxo-undecanoyl-ACP:NADP+ oxidoreductase | NADPH + H+ + 10-methyl-3-oxo-undecanoyl-ACP <-> NADP + 10-methyl-3-hydroxy-undecanoyl-ACP | cytosol | 1.1.1.0 | peg.473 | -
rxn05423: 10-methyl-3-hydroxy-undecanoyl-ACP hydro-lyase | 10-methyl-3-hydroxy-undecanoyl-ACP <-> H2O + 10-methyl-trans-undec-2-enoyl-ACP | cytosol | 4.2.1.0 | peg.588 | -
rxn03245: (S)-Hydroxydecanoyl-CoA hydro-lyase | (S)-Hydroxydecanoyl-CoA <-> H2O + (2E)-Decenoyl-CoA | cytosol | 4.2.1.17 | peg.550 | -
rxn10012: acyl-CoA dehydrogenase (decanoyl-CoA) | NADH + H+ + (2E)-Decenoyl-CoA -> NAD + Decanoyl-CoA | cytosol | 1.3.99.3 | (peg.2084) or (peg.547) | -
rxn05566: D-galactose transport in via proton symport | H+ [extracellular] + Galactose [extracellular] <-> H+ [cytosol] + Galactose [cytosol] | several | - | peg.253 | -
rxn00242: Guanosine-3',5'-bis(diphosphate) 3'-pyrophosphohydrolase | H2O + Guanosine 3',5'-bis(diphosphate) -> PPi + GDP | cytosol | 3.1.7.2 | peg.290 | -
rxn12638: aminopeptidase | H2O + gly-pro-L -> Glycine + H+ + L-Proline | cytosol | 3.4.11.2 | (peg.1321) or (peg.324) or (peg.546) | -
rxn10113: cytochrome oxidase bo3 (ubiquinol-8: 2.5 protons) | 0.5 O2 [cytosol] + 2.5 H+ [cytosol] + Ubiquinol-8 [cytosol] -> H2O [cytosol] + 2.5 H+ [extracellular] + Ubiquinone-8 [cytosol] | several | - | (peg.1332) or (peg.2061 and peg.207) or (peg.917 and peg.918) or (peg.984 and peg.985 and peg.986) | -
rxn05315: ZN2t4 | Zn2+ [cytosol] + H+ [extracellular] + K+ [extracellular] <-> Zn2+ [extracellular] + H+ [cytosol] + K+ [cytosol] | several | - | peg.337 | -
rxn05392: 7-methyl-octanoyl-ACP:malonyl-[acyl-carrier-protein] C-acyltransferase (decarboxylating) | H+ + Malonyl-acyl-carrierprotein- + 7-methyl-octanoyl-ACP -> CO2 + ACP + 9-methyl-3-oxo-decanoyl-ACP | cytosol | 2.3.1.0 | peg.471 and peg.475 | -
rxn05393: 9-methyl-3-oxo-decanoyl-ACP:NADP+ oxidoreductase | NADPH + H+ + 9-methyl-3-oxo-decanoyl-ACP <-> NADP + 9-methyl-3-hydroxy-decanoyl-ACP | cytosol | 1.1.1.0 | peg.473 | -
rxn05394: 9-methyl-3-hydroxy-decanoyl-ACP hydro-lyase | 9-methyl-3-hydroxy-decanoyl-ACP <-> H2O + 9-methyl-trans-dec-2-enoyl-ACP | cytosol | 4.2.1.0 | peg.588 | -
rxn07307: (2R)-O-phospho-3-sulfolactate sulfo-lyase | (2R)-Phosphosulfolactate <-> Phosphoenolpyruvate + Sulfite | cytosol | 4.4.1.19 | peg.1873 | -
rxn00461: Phosphoenolpyruvate:UDP-N-acetyl-D-glucosamine | UDP-N-acetylglucosamine + Phosphoenolpyruvate <-> Phosphate + H+ + UDP-N-acetylglucosamine enolpyruvate | cytosol | 2.5.1.7 | peg.721 | -
rxn02285: UDP-N-acetylmuramate:NADP+ oxidoreductase | NADPH + H+ + UDP-N-acetylglucosamine enolpyruvate -> NADP + UDP-MurNAc | cytosol | 1.1.1.158 | peg.131 | -
rxn05460: 3-Oxooctodecanoyl-ACP:malonyl-[acyl-carrier-protein] C-acyltransferase (decarboxylating) | H+ + hexadecanoyl-acp + Malonyl-acyl-carrierprotein- -> CO2 + ACP + 3-Oxooctodecanoyl-ACP | cytosol | 2.3.1.0 | peg.471 and peg.475 | -
rxn05461: 3-Hydroxyoctodecanoyl-ACP:NADP+ oxidoreductase | NADPH + H+ + 3-Oxooctodecanoyl-ACP <-> NADP + 3-Hydroxyoctodecanoyl-ACP | cytosol | 1.1.1.0 | peg.473 | -
rxn05462: trans-Octodec-2-enoyl-ACP hydro-lyase | 3-Hydroxyoctodecanoyl-ACP <-> H2O + trans-Octodec-2-enoyl-ACP | cytosol | 4.2.1.0 | peg.588 | -
rxn05555: iron (II) transport via ABC system | H2O [cytosol] + ATP [cytosol] + Fe2+ [extracellular] -> ADP [cytosol] + Phosphate [cytosol] + H+ [cytosol] + Fe2+ [cytosol] | several | - | peg.1690 | -
rxn05209: Proton sodium antiport | H+ [cytosol] + Na+ [extracellular] <-> H+ [extracellular] + Na+ [cytosol] | several | - | peg.1197 | -
rxn03241: (S)-3-Hydroxytetradecanoyl-CoA hydro-lyase | (S)-3-Hydroxytetradecanoyl-CoA <-> H2O + (2E)-Tetradecenoyl-CoA | cytosol | 4.2.1.17 | peg.550 | -
rxn10014: acyl-CoA dehydrogenase (tetradecanoyl-CoA) | NADH + H+ + (2E)-Tetradecenoyl-CoA -> NAD + Myristoyl-CoA | cytosol | 1.3.99.3 | (peg.2084) or (peg.547) | -
rxn05413: 4-methyl-pentanoyl-ACP:malonyl-[acyl-carrier-protein] C-acyltransferase (decarboxylating) | H+ + Malonyl-acyl-carrierprotein- + 4-methyl-pentanoyl-ACP -> CO2 + ACP + 6-methyl-3-oxo-heptanoyl-ACP | cytosol | 2.3.1.0 | peg.471 and peg.475 | -
rxn05414: 6-methyl-3-oxo-heptanoyl-ACP:NADP+ oxidoreductase | NADPH + H+ + 6-methyl-3-oxo-heptanoyl-ACP <-> NADP + 6-methyl-3-hydroxy-heptanoyl-ACP | cytosol | 1.1.1.0 | peg.473 | -
rxn05415: 6-methyl-3-hydroxy-heptanoyl-ACP hydro-lyase | 6-methyl-3-hydroxy-heptanoyl-ACP <-> H2O + 6-methyl-trans-hept-2-enoyl-ACP | cytosol | 4.2.1.0 | peg.588 | -
rxn05295: mRNA synthesis | 0.7706 ATP + 0.9496 GTP + 0.5853 CTP + 0.6331 UTP <-> 2.9386 PPi + mRNA | cytosol | - | peg.1089 and peg.1360 and peg.1430 and peg.1444 and peg.1523 and peg.1750 and peg.1839 and peg.219 and peg.220 and peg.251 and peg.424 | -
rxn00295: UDP-N-acetyl-D-glucosamine 4-epimerase | UDP-N-acetylglucosamine <-> UDP-N-acetyl-D-galactosamine | cytosol | 5.1.3.7 | (peg.1760) or (peg.650 and peg.651) or (peg.793) | -
rxn03249: (S)-Hydroxyhexanoyl-CoA:NAD+ oxidoreductase | NAD + (S)-Hydroxyhexanoyl-CoA <-> NADH + H+ + 3-Oxohexanoyl-CoA | cytosol | 1.1.1.35 | peg.550 | -
rxn10122: NADH dehydrogenase (ubiquinone-8 & 3.5 protons) | NADH [cytosol] + 4.5 H+ [cytosol] + Ubiquinone-8 [cytosol] <-> NAD [cytosol] + 3.5 H+ [extracellular] + Ubiquinol-8 [cytosol] | several | 1.6.5.3 | peg.1362 and peg.1363 and peg.1364 and peg.1365 and peg.1366 and peg.1367 and peg.1368 and peg.1369 and peg.1370 and peg.1371 and peg.1372 and peg.1373 and peg.1374 and peg.1375 | -
rxn05247: FACOAL140(ISO) | ATP + CoA + H+ + fa1 -> PPi + AMP + fa1coa | cytosol | 6.2.1.3 | (peg.1647) or (peg.310) | -
rxn01103: 3-Phospho-D-glyceroyl phosphate phosphohydrolase | H2O + 1,3-Bisphospho-D-glycerate -> Phosphate + 2 H+ + 3-Phosphoglycerate | cytosol | 3.6.1.7 | peg.1914 | -
rxn10314: anteisopentadecanoyl-lipoteichoic acid synthesis (n=24), linked, N-acetylglucosamine substituted | 24 UDP-N-acetylglucosamine + Anteisopentadecanoyllipoteichoic acid (n=24), linked, unsubstituted <-> 24 UDP + Anteisopentadecanoyllipoteichoic acid (n=24), linked, N-acetyl-D-glucosamine | cytosol | 2.7.8.- | peg.509 | -
rxn03240: (S)-3-Hydroxyhexadecanoyl-CoA hydro-lyase | (S)-3-Hydroxyhexadecanoyl-CoA <-> H2O + (2E)-Hexadecenoyl-CoA | cytosol | 4.2.1.17 | peg.550 | -
rxn05732: acyl-CoA dehydrogenase (hexadecanoyl-CoA) | NADH + H+ + (2E)-Hexadecenoyl-CoA -> NAD + Palmitoyl-CoA | cytosol | 1.3.99.3 | (peg.2084) or (peg.547) | -
rxn10060: NAD kinase (dTTP) | NAD + TTP <-> NADP + dTDP | cytosol | 2.7.1.23 | peg.1232 | -
rxn09225: rhamnosyltransferase I (LPS core biosynthesis) | dTDP-rhamnose + kdo-phospho-heptosyl-phospho-heptosyl-heptosyl-kdo2-lipidA <-> dTDP + inner core oligosaccharide lipid A | cytosol | - | INITIAL GAP FILLING | -
rxn08618: glucosyltransferase I (LPS core synthesis) | UDP-glucose + inner core oligosaccharide lipid A <-> UDP + glucosyl-inner core oligosaccharide lipid A | cytosol | 2.4.1.- | INITIAL GAP FILLING | -